Path2Models BMID000000141738: Ethylbenzene degradation
Organism: Xanthomonas axonopodis pv. citri (strain 306)
2 reactions and 2 genes.
The model assigns no subsystems; reactions are grouped by the KEGG pathway of their KEGG reaction, so a group may be only a fragment of its pathway. Arrows are two-way because the pipeline did not curate directions.

- CoA + 3-oxo-3-phenylpropionyl-CoA <-> acetyl-CoA(4-) + benzoyl-CoA in the intracellular. R05506 (EC 2.3.1.-, 2.3.1.16), encoded by XAC2012.
- H(+) + NADH(2-) + ethylbenzene + dioxygen <-> cis-1,2-dihydro-3-ethylcatechol + NAD(+) in the intracellular. R05440 (EC 1.14.12.-), encoded by XAC2940.

Genes: XAC2012, XAC2940